1358410.3 (emmamglass/PATHGENN): Cysteine and methionine metabolism
Organism: Campylobacter coli 15-537360
22 reactions and 18 genes.
The model file names no subsystems; reactions are grouped by the subsystem or pathway that their identifiers have in BiGG, VMH, KEGG or MetaCyc, so a group may be only a fragment of its pathway.
Identifiers like ccc:G157_08105 are KEGG genes, often of other species, which seem to stand in for this genome's matching genes.

1. 5'-methylthioadenosine nucleosidase, EC 3.2.2.16, 3.2.2.9
   5-Methylthioadenosine + H2O ⇌ 5-Methylthio-D-ribose + Adenine  (cytosol)
   Genes: ccc:G157_08105 or ctak:4412677_00182

2. S-Adenosyl-L-homocysteine homocysteinylribohydrolase, EC 3.2.2.9
   S-Adenosyl-homocysteine + H2O ⇌ S-Ribosylhomocysteine + Adenine  (cytosol)
   Genes: ccc:G157_08105 or ctak:4412677_00182

3. S-(5-deoxy-D-ribos-5-yl)-L-homocysteine homocysteine-lyase[(4S)-4,5-dihydroxypentan-2,3-dione-forming], EC 4.4.1.21
   S-Ribosylhomocysteine → N-(3-Oxododecanoyl)homoserine lactone + Homocysteine  (cytosol)
   Genes: ccq:N149_1138

4. 5-Methyltetrahydrofolate:L-homocysteine S-methyltransferase, EC 2.1.1.13
   5-Methyltetrahydrofolate + Homocysteine ⇌ L-Methionine + Tetrahydrofolate  (cytosol)
   Genes: daa:AKL17_2636

5. Methionine Adenosyltransferase, EC 2.5.1.6
   L-Methionine + H2O + ATP → Phosphate + PPi + S-Adenosyl-L-methionine + H+  (cytosol)
   Genes: ccc:G157_03440

6. DNA (cytosine-5-)-methyltransferase, EC 2.1.1.37
   DNA cytosine + S-Adenosyl-L-methionine ⇌ DNA 5-methylcytosine + S-Adenosyl-homocysteine + H+  (cytosol)
   Genes: dsw:QR90_05065

7. 5-Methyltetrahydropteroyltriglutamate---Homocysteine S-Methyltransferase, EC 2.1.1.14
   Homocysteine + 5-Methyltetrahydropteroyltri-L-glutamate → L-Methionine + Tetrahydropteroyltri-L-glutamate  (cytosol)
   Genes: ccq:N149_1141 or ccq:N149_0496

8. L-Cystine L-Cysteine-Lyase (Deaminating), EC 4.4.1.1, 4.4.1.8
   L-Cystine + H2O ⇌ Thiocysteine + NH3 + Pyruvate  (cytosol)
   Genes: ccq:N149_1355

9. Beta-cystathionase, EC 4.4.1.8
   (2R)-2-azaniumyl-4-{[(2R)-2-azaniumyl-2-carboxylatoethyl]sulfanyl}butanoate + H2O → Homocysteine + NH3 + Pyruvate  (cytosol)
   Genes: ccq:N149_1355

10. 5-Methylthio-5-deoxy-D-ribose-1-phosphate ketol-isomerase, EC 5.3.1.23
   methylthioribose-1-phosphate ⇌ methylthioribulose-1-phosphate  (cytosol)
   Genes: aae:aq_2114

11. L-Serine hydro-lyase (deaminating), EC 4.3.1.17
   L-Serine ⇌ Dehydroalanine + H2O  (cytosol)
   Genes: ccc:G157_00685

12. 3-Mercaptolactate:NAD+ oxidoreductase, EC 1.1.1.27
   3-Mercaptolactate + NAD ⇌ NADH + H+ + Mercaptopyruvate  (cytosol)
   Genes: ccq:N149_1109

13. CGT, EC 2.6.1.1, 2.6.1.3
   Mercaptopyruvate + L-Glutamate ⇌ 2-Oxoglutarate + L-Cysteine  (cytosol)
   Genes: ccq:N149_0703

14. L-Cysteate:2-oxoglutarate aminotransferase, EC 2.6.1.1
   L-Cysteate + 2-Oxoglutarate ⇌ 3-Sulfopyruvate + L-Glutamate  (cytosol)
   Genes: ccq:N149_0703

15. 3-Sulfino-L-Alanine:2-Oxoglutarate Aminotransferase, EC 2.6.1.1
   3-Sulfinoalanine + 2-Oxoglutarate ⇌ 3-Sulfinopyruvate + L-Glutamate  (cytosol)
   Genes: ccq:N149_0703

16. (R)-2-hydroxyacid:NAD+ oxidoreductase, EC 1.1.1.272, 1.1.1.337
   (2R)-3-Sulfolactate + NAD ⇌ NADH + H+ + 3-Sulfopyruvate  (cytosol)
   Genes: ccq:N149_0521

17. L-Cysteine Hydrogen-Sulfide-Lyase (Deaminating; Pyruvate-Forming), EC 4.1.99.1, 4.4.1.1, 4.4.1.28
   L-Cysteine + H2O → H2S + NH3 + Pyruvate + H+  (cytosol)
   Genes: ccq:N149_1355

18. O-Acetyl-L-Homoserine:Hydrogen Sulfide S-(3-Amino-3-Carboxypropyl)Transferase, EC 2.5.1.49, 4.2.99.10
   H2S + O-Acetyl-L-homoserine → Acetate + Homocysteine  (cytosol)
   Genes: ccq:N149_1686

19. Cysteine Synthase, EC 2.5.1.47, 2.5.1.65
   H2S + O-Acetyl-L-serine → Acetate + L-Cysteine  (cytosol)
   Genes: ccq:N149_0886

20. Homoserine O-Succinyltransferase, EC 2.3.1.46
   Succinyl-CoA + L-Homoserine → O-Succinyl-L-homoserine + CoA  (cytosol)
   Genes: ccc:G157_08480

21. Acetyl-CoA:L-homoserine O-acetyltransferase, EC 2.3.1.31
   Acetyl-CoA + L-Homoserine → O-Acetyl-L-homoserine + CoA  (cytosol)
   Genes: ccc:G157_08480

22. Serine Acetyltransferase, EC 2.3.1.30
   Acetyl-CoA + L-Serine ⇌ CoA + O-Acetyl-L-serine  (cytosol)
   Genes: ccc:G157_05105

Genes: ccc:G157_08105, ctak:4412677_00182, ccq:N149_1355, aae:aq_2114, ccq:N149_0703, ccc:G157_00685, ccc:G157_03440, ccq:N149_1109, ccc:G157_08480, dsw:QR90_05065, ccq:N149_0521, ccq:N149_1686, ccq:N149_0886, ccq:N149_1138, ccc:G157_05105, daa:AKL17_2636, ccq:N149_1141, ccq:N149_0496